A KEGG organism pathway
Organism: Shewanella sp. Arc9-LZ (Prokaryotes > Bacteria > other Gammaproteobacteria > Shewanella)
Projected from a reference pathway through KEGG orthologs, so not all of it need apply to this organism.

Genes:
* mutS (GUY17_05670): (GenBank) DNA mismatch repair protein MutS [K03555]
* mutL (GUY17_17645): (GenBank) DNA mismatch repair endonuclease MutL [K03572]
* mutH (GUY17_15780): (GenBank) DNA mismatch repair endonuclease MutH [K03573]
* uvrD (GUY17_18065): (GenBank) DNA helicase II [K03657; EC 5.6.2.4]
* sbcB (GUY17_08540): (GenBank) exodeoxyribonuclease I [K01141; EC 3.1.11.1]
* xseA (GUY17_06210): (GenBank) exodeoxyribonuclease VII large subunit [K03601; EC 3.1.11.6]
* xseB (GUY17_14895): (GenBank) exodeoxyribonuclease VII small subunit [K03602; EC 3.1.11.6]
* recJ (GUY17_16900): (GenBank) single-stranded-DNA-specific exonuclease RecJ [K07462; EC 3.1.-.-]
* GUY17_19235: single-stranded DNA-binding protein [K03111]
* dnaE (GUY17_13960): (GenBank) DNA polymerase III subunit alpha [K02337; EC 2.7.7.7]
* dnaN (GUY17_00010): (GenBank) DNA polymerase III subunit beta [K02338; EC 2.7.7.7]
* GUY17_08040: DNA polymerase III subunit gamma/tau [K02343; EC 2.7.7.7]
* holA (GUY17_16695): (GenBank) DNA polymerase III subunit delta [K02340; EC 2.7.7.7]
* holB (GUY17_11975): (GenBank) DNA polymerase III subunit delta' [K02341; EC 2.7.7.7]
* GUY17_08135: 3'-5' exonuclease [K02342; EC 2.7.7.7]
* GUY17_09540: 3'-5' exonuclease [K02342; EC 2.7.7.7]
* dnaQ (GUY17_11800): (GenBank) DNA polymerase III subunit epsilon [K02342; EC 2.7.7.7]
* GUY17_21080: 3'-5' exonuclease [K02342; EC 2.7.7.7]
* GUY17_04990: DNA polymerase III subunit chi [K02339; EC 2.7.7.7]
* ligA (GUY17_07770): (GenBank) NAD-dependent DNA ligase LigA [K01972; EC 6.5.1.2]
* GUY17_01990: Dam family site-specific DNA-(adenine-N6)-methyltransferase [K06223; EC 2.1.1.72]

Name of this pathway: Mismatch repair - Shewanella sp. Arc9-LZ
KEGG pathway shea03430
Class: Genetic Information Processing > Replication and repair

DNA mismatch repair (MMR) is a highly conserved biological pathway that plays a key role in maintaining genomic stability. MMR corrects DNA mismatches generated during DNA replication, thereby preventing mutations from becoming permanent in dividing cells. MMR also suppresses homologous recombination and was recently shown to play a role in DNA damage signaling. Defects in MMR are associated with genome-wide instability, predisposition to certain types of cancer including HNPCC, resistance to certain chemotherapeutic agents, and abnormalities in meiosis and sterility in mammalian systems. The Escherichia coli MMR pathway has been extensively studied and is well characterized. In E. coli, the mismatch-activated MutS-MutL-ATP complex licenses MutH to incise the nearest unmethylated GATC sequence. UvrD and an exonuclease generate a gap. This gap is filled by pol III and DNA ligase. The GATC sites are then methylated by Dam. Several human MMR proteins have been identified based on their homology to E. coli MMR proteins. These include human homologs of MutS and MutL. Although E. coli MutS and MutL proteins are homodimers, human MutS and MutL homologs are heterodimers. The role of hemimethylated dGATC sites as a signal for strand discrimination is not conserved from E. coli to human. Human MMR is presumed to be nick-directed in vivo, and is thought to discriminate daughter and template strands using a strand-specific nick.
